One subsystem of GCF_042847175.1 (pascalaldo/bigg_models_data), a genome-scale metabolic model of an organism or community that the file does not name: 9 reactions and 7 genes.
The model file names no subsystems; reactions are grouped by the subsystem or pathway that their identifiers have in BiGG, VMH, KEGG or MetaCyc, so a group may be only a fragment of its pathway.

1. CELBt2
   Cellobiose [extracellular space] + H+ [extracellular space] -> Cellobiose [cytosol] + H+ [cytosol]
   Genes: CLOINNGCF_042847175_16180

2. GALt2_3
   Beta D-Galactose [extracellular space] + H+ [extracellular space] -> Beta D-Galactose [cytosol] + H+ [cytosol]
   Genes: CLOINNGCF_042847175_16180

3. GLCAt2
   Alpha D-glucose [extracellular space] + H+ [extracellular space] -> Alpha D-glucose [cytosol] + H+ [cytosol]
   Genes: CLOINNGCF_042847175_16180

4. MALt3r
   H+ [extracellular space] + L-Malate [cytosol] -> H+ [cytosol] + L-Malate [extracellular space]
   Genes: CLOINNGCF_042847175_20695 or CLOINNGCF_042847175_20755

5. NAt6
   H+ [extracellular space] + Sodium [extracellular space] -> H+ [cytosol] + Sodium [cytosol]
   Genes: CLOINNGCF_042847175_20915

6. D sorbitol transport in via proton symport
   H+ [extracellular space] + D-Sorbitol [extracellular space] -> H+ [cytosol] + D-Sorbitol [cytosol]
   Genes: CLOINNGCF_042847175_16180

7. XANt3
   Uracil [extracellular space] + Xanthine [extracellular space] -> Uracil [cytosol] + Xanthine [cytosol]
   Genes: CLOINNGCF_042847175_04175

8. Major Facilitator(MFS) TCDB:2.A.18.6.3
   L-Aspartate [extracellular space] + Sodium [extracellular space] -> L-Aspartate [cytosol] + Sodium [cytosol]
   Genes: CLOINNGCF_042847175_06015

9. Major Facilitator(MFS) TCDB:2.A.1.14.6
   Sodium [extracellular space] + Phosphate [extracellular space] -> Sodium [cytosol] + Phosphate [cytosol]
   Genes: CLOINNGCF_042847175_07875

Genes: CLOINNGCF_042847175_16180, CLOINNGCF_042847175_20695, CLOINNGCF_042847175_20755, CLOINNGCF_042847175_20915, CLOINNGCF_042847175_04175, CLOINNGCF_042847175_06015, CLOINNGCF_042847175_07875

Subsystem: Secondary transporters